One subsystem of KBase model GCF_000144605.1, a genome-scale metabolic model of Brevundimonas subvibrioides ATCC 15264: 11 reactions and 11 genes.
The model file names no subsystems; reactions are grouped by the subsystem or pathway that their identifiers have in BiGG, VMH, KEGG or MetaCyc, so a group may be only a fragment of its pathway.

1. UDP-6-sulfo-6-deoxyglucose sulfohydrolase, EC 3.13.1.1
   UDP-glucose + Sulfite ⇌ H2O + UDP-6-sulfoquinovose  (cytosol)
   Genes: BRESU_RS02435
   KEGG R05775

2. UDP-N-acetylmuramate:NADP+ oxidoreductase, EC 1.1.1.158, 1.3.1.98
   NADP + UDP-MurNAc ⇌ NADPH + H+ + UDP-N-acetylglucosamine enolpyruvate  (cytosol)
   Genes: BRESU_RS13390
   KEGG R03192

3. Phosphoenolpyruvate:UDP-N-acetyl-D-glucosamine 1-carboxyvinyl-transferase, EC 2.5.1.7
   UDP-N-acetylglucosamine + Phosphoenolpyruvate ⇌ Phosphate + UDP-N-acetylglucosamine enolpyruvate  (cytosol)
   Genes: BRESU_RS11150
   KEGG R00660

4. Acetyl-CoA:D-glucosamine-1-phosphate N-acetyltransferase, EC 2.3.1.157
   Acetyl-CoA + D-Glucosamine1-phosphate → CoA + H+ + N-Acetyl-D-glucosamine1-phosphate  (cytosol)
   Genes: BRESU_RS07735
   KEGG R05332

5. UTP:N-acetyl-alpha-D-glucosamine-1-phosphate uridylyltransferase, EC 2.7.7.23
   UTP + N-Acetyl-D-glucosamine1-phosphate ⇌ PPi + UDP-N-acetylglucosamine  (cytosol)
   Genes: BRESU_RS07735
   KEGG R00416

6. UDP-N-acetyl-D-glucosamine 2-epimerase, EC 3.2.1.183, 5.1.3.14
   H2O + UDP-N-acetylglucosamine → UDP + N-Acetyl-D-mannosamine  (cytosol)
   Genes: BRESU_RS16290
   KEGG R00414

7. phosphoenolpyruvate:N-acetyl-D-mannosamine C-(1-carboxyvinyl)transferase (phosphate-hydrolysing, 2-carboxy-2-oxoethyl-forming), EC 2.5.1.56, 4.1.3.19
   H2O + Phosphoenolpyruvate + N-Acetyl-D-mannosamine → Phosphate + Neu5Ac  (cytosol)
   Genes: BRESU_RS02535
   KEGG R01804

8. CTP:N-acetylneuraminate cytidylyltransferase, EC 2.7.7.43
   CTP + Neu5Ac → PPi + H+ + CMP-N-acetylneuraminate  (cytosol)
   Genes: BRESU_RS16295
   KEGG R01117

9. UDP-N-acetyl-D-glucosamine 4-epimerase, EC 5.1.3.2, 5.1.3.7
   UDP-N-acetylglucosamine ⇌ UDP-N-acetyl-D-galactosamine  (cytosol)
   Genes: BRESU_RS16300 and BRESU_RS16365
   KEGG R00418

10. UDP-N-acetyl-D-glucosamine 2-epimerase, EC 5.1.3.14
   UDP-N-acetylglucosamine ⇌ UDP-N-acetyl-D-mannosamine  (cytosol)
   Genes: BRESU_RS16290
   KEGG R00420

11. D-Glucosamine 1-phosphate 1,6-phosphomutase, EC 5.4.2.10
   D-Glucosamine1-phosphate ⇌ D-Glucosamine phosphate  (cytosol)
   Genes: BRESU_RS01370 and BRESU_RS02420
   KEGG R02060

Subsystem: Amino sugar and nucleotide sugar metabolism